One subsystem of Geobacillus thermoglucosidasius genome-scale model (biosustain/p-thermo), a genome-scale metabolic model of an organism or community that the file does not name: 10 reactions and 15 genes.

1. UTP:alpha-D-glucose-1-phosphate uridylyltransferase, EC 2.7.7.9, 2.7.7.64
   UTP + D-Glucose -> Pyrophosphate + UDP-glucose + H+  (cytosol)
   Genes: RTMO02542 or RTMO02543 or RTMO00242 or RTMO02540 or RTMO02020
   Rhea 19889; KEGG R00289; MetaNetX MNXR143121

2. UDP-glucose:NAD+ 6-oxidoreductase, EC 1.1.1.22
   H2O + UDP-glucose + 2 NAD+ -> UDP-glucuronate + 2 NADH + 3 H+  (cytosol)
   Genes: RTMO02018 or RTMO00301
   Rhea 23596; KEGG R00286; MetaNetX MNXR141783

3. D-xylose aldose-ketose-isomerase, EC 5.3.1.5
   D-Xylose <-> D-Xylulose  (cytosol)
   Genes: RTMO01748
   Rhea 22816; KEGG R01432; MetaNetX MNXR105253

4. ATP:D-xylulose 5-phosphotransferase, EC 2.7.1.17
   ATP + D-Xylulose -> D-Xylulose 5-phosphate + ADP  (cytosol)
   Genes: RTMO01749
   Rhea 10964; KEGG R01639; MetaNetX MNXR105255

5. D-Ribulose-5-phosphate 3-epimerase, EC 5.1.3.1
   D-Ribulose 5-phosphate <-> D-Xylulose 5-phosphate  (cytosol)
   Genes: RTMO04040
   Rhea 13677; KEGG R01529; MetaNetX MNXR104083

6. L-ribulose-5-phosphate 4-epimerase, EC 5.1.3.4
   L-Ribulose 5-phosphate <-> D-Xylulose 5-phosphate  (cytosol)
   Genes: RTMO02157
   Rhea 22368; KEGG R05850; MetaNetX MNXR103434

7. L-Arabinose aldose-ketose-isomerase, EC 5.3.1.4
   L-Arabinose <-> L-Ribulose  (cytosol)
   Genes: RTMO01728
   Rhea 14821; KEGG R01761; MetaNetX MNXR107160

8. ATP:L-ribulose 5-phosphotransferase, EC 2.7.1.16
   ATP + L-Ribulose -> L-Ribulose 5-phosphate + ADP  (cytosol)
   Genes: RTMO01727
   Rhea 22072; KEGG R02439; MetaNetX MNXR103433

9. ATP:L-xylulose 1-phosphotransferase, EC 2.7.1.5
   ATP + L-Xylulose -> L-Xylulose + ADP  (cytosol)
   Genes: RTMO00470
   KEGG R01902; MetaNetX MNXR139076

10. L-xylulose 1-phosphate glycolaldehyde-lyase (glycerone-phosphate-forming), EC 4.1.2.19
   L-Xylulose <-> Glycolaldehyde + Glyceronephosphate  (cytosol)
   Genes: RTMO00472
   KEGG R01785; MetaNetX MNXR99462

Genes: RTMO02018, RTMO00301, RTMO02542, RTMO02543, RTMO00242, RTMO02540, RTMO02020, RTMO01748, RTMO04040, RTMO01749, RTMO01728, RTMO00472, RTMO00470, RTMO01727, RTMO02157

Subsystem: 00040 - Pentose and glucuronate interconversions